A KEGG organism pathway
Organism: Bifidobacterium breve S27 (Prokaryotes > Bacteria > Actinomycetota > Bifidobacterium)
Derived from the reference map by orthology, which does not show that the pathway is active here.

## Reaction sequence 1
1) D-Glucose 1-phosphate => dTDP-glucose. dTTP + D-Glucose 1-phosphate <=> Diphosphate + dTDP-glucose (R02328, EC 2.7.7.24). Catalysed by glucose-1-phosphate thymidylyltransferase: rmlA (BS27_1796).
2) dTDP-glucose => dTDP-4-oxo-6-deoxy-D-glucose. dTDP-glucose <=> dTDP-4-oxo-6-deoxy-D-glucose + H2O (R06513, EC 4.2.1.46). Catalysed by dTDP-glucose 4,6-dehydratase: rmlB (BS27_1798).
3) dTDP-4-oxo-6-deoxy-D-glucose <=> dTDP-4-dehydro-beta-L-rhamnose (R06514, EC 5.1.3.13). Catalysed by dTDP-4-dehydrorhamnose 3,5-epimerase/reductase: rmlC_rmlD (BS27_1797).
4) dTDP-4-dehydro-beta-L-rhamnose => dTDP-L-rhamnose. dTDP-L-rhamnose + NADP+ <=> dTDP-4-dehydro-beta-L-rhamnose + NADPH + H+ (R02777, EC 1.1.1.133). Catalysed by dTDP-4-dehydrorhamnose 3,5-epimerase/reductase: rmlC_rmlD.

## Further reactions
D-Glucose 1-phosphate <=> UDP-glucose. UTP + D-Glucose 1-phosphate <=> Diphosphate + UDP-glucose (R00289, EC 2.7.7.9). Catalysed by UTP--glucose-1-phosphate uridylyltransferase: ugpA (BS27_1028).
N-Acetyl-alpha-D-glucosamine 1-phosphate => UDP-N-acetyl-alpha-D-glucosamine. UTP + N-Acetyl-alpha-D-glucosamine 1-phosphate <=> Diphosphate + UDP-N-acetyl-alpha-D-glucosamine (R00416, EC 2.7.7.23). Catalysed by bifunctional UDP-N-acetylglucosamine pyrophosphorylase / glucosamine-1-phosphate N-acetyltransferase: glmU (BS27_0787).

The pathway described above: O-Antigen nucleotide sugar biosynthesis - Bifidobacterium breve S27
KEGG pathway bbrs00541
Class: Metabolism > Glycan biosynthesis and metabolism

## Modules complete in this genome
dTDP-L-Rha biosynthesis, Glc-1P => dTDP-L-Rha (M00793)
